A KEGG organism pathway
Organism: Leptolyngbya sp. BL0902 (Prokaryotes > Bacteria > Cyanobacteriota > Leptolyngbya)
Projected from a reference pathway through KEGG orthologs, so not all of it need apply to this organism.
Only part of this genome's gene assignments is listed here.

## Reactions
D-Fructose 1,6-bisphosphate => D-Fructose 6-phosphate. D-Fructose 1,6-bisphosphate + H2O <=> D-Fructose 6-phosphate + Orthophosphate (R00762, EC 3.1.3.11). Catalysed by fructose-1,6-bisphosphatase II / sedoheptulose-1,7-bisphosphatase: GFS31_21900.

The pathway described above: Fructose and mannose metabolism - Leptolyngbya sp. BL0902
KEGG pathway lepb00051
Class: Metabolism > Carbohydrate metabolism
